Biosynthesis of cofactors - Mycobacterium heckeshornense (part 1 of 2)
KEGG pathway mhek01240
Organism: Mycobacterium heckeshornense (Prokaryotes > Bacteria > Actinomycetota > Mycobacterium)
Genes are placed on KEGG's reference pathway by orthology. The organism may not use every step.
Class: Pathway map

Cobalamin biosynthesis, cobyrinate a,c-diamide => cobalamin (module M00122, complete in this genome):
1. Cob(II)yrinate a,c diamide => Adenosyl cobyrinate a,c diamide. 2 ATP + 2 Cob(II)yrinate a,c diamide + [Reduced NADPH---hemoprotein reductase] <=> 2 Triphosphate + 2 Adenosyl cobyrinate a,c diamide + [Oxidized NADPH---hemoprotein reductase] (R12184, EC 2.5.1.17). Catalysed by cob(I)alamin adenosyltransferase: JMUB5695_01708; cob(I)alamin adenosyltransferase: cobO (JMUB5695_03239).
2. Adenosyl cobyrinate a,c diamide => Adenosyl cobyrinate hexaamide. Adenosyl cobyrinate a,c diamide + 4 L-Glutamine + 4 ATP + 4 H2O <=> Adenosyl cobyrinate hexaamide + 4 L-Glutamate + 4 Orthophosphate + 4 ADP (R05225, EC 6.3.5.10). Catalysed by adenosylcobyric acid synthase: cobQ (JMUB5695_03250).
3. Adenosyl cobyrinate hexaamide => Adenosyl cobinamide. ATP + Adenosyl cobyrinate hexaamide + (R)-1-Aminopropan-2-ol <=> ADP + Orthophosphate + Adenosyl cobinamide (R07302, EC 6.3.1.10). Catalysed by adenosylcobinamide-phosphate synthase: cobD (JMUB5695_02096).
4. Adenosyl cobinamide => Adenosyl cobinamide phosphate. Adenosyl cobinamide + ATP <=> Adenosyl cobinamide phosphate + ADP (R05221, EC 2.7.1.156). Catalysed by adenosylcobinamide kinase / adenosylcobinamide-phosphate guanylyltransferase: cobU (JMUB5695_02148). Alternatively: Adenosyl cobinamide + GTP <=> Adenosyl cobinamide phosphate + GDP (R06558, EC 2.7.1.156). Catalysed by adenosylcobinamide kinase / adenosylcobinamide-phosphate guanylyltransferase: cobU.
Alternative to steps 3-4: Adenosyl cobyrinate hexaamide => Adenosyl cobinamide phosphate. Adenosyl cobyrinate hexaamide + D-1-Aminopropan-2-ol O-phosphate + ATP <=> Adenosyl cobinamide phosphate + ADP + Orthophosphate (R06529, EC 6.3.1.10). Catalysed by adenosylcobinamide-phosphate synthase: cobD.
5. Adenosyl cobinamide phosphate => Adenosine-GDP-cobinamide. Adenosyl cobinamide phosphate + GTP <=> Adenosine-GDP-cobinamide + Diphosphate (R05222, EC 2.7.7.62). Catalysed by adenosylcobinamide kinase / adenosylcobinamide-phosphate guanylyltransferase: cobU.
6. New starting compound: Dimethylbenzimidazole => N1-(5-Phospho-alpha-D-ribosyl)-5,6-dimethylbenzimidazole. Nicotinate D-ribonucleotide + Dimethylbenzimidazole <=> Nicotinate + N1-(5-Phospho-alpha-D-ribosyl)-5,6-dimethylbenzimidazole + H+ (R04148, EC 2.4.2.21). Catalysed by nicotinate-nucleotide--dimethylbenzimidazole phosphoribosyltransferase: cobT (JMUB5695_02147).
7. N1-(5-Phospho-alpha-D-ribosyl)-5,6-dimethylbenzimidazole => alpha-Ribazole. N1-(5-Phospho-alpha-D-ribosyl)-5,6-dimethylbenzimidazole + H2O <=> alpha-Ribazole + Orthophosphate (R04594, EC 3.1.3.73). Catalysed by ribonuclease H / adenosylcobalamin/alpha-ribazole phosphatase: JMUB5695_02103.
8. Adenosine-GDP-cobinamide + alpha-Ribazole => Cobamide coenzyme. Cobamide coenzyme + GMP <=> Adenosine-GDP-cobinamide + alpha-Ribazole (R05223, EC 2.7.8.26). Catalysed by adenosylcobinamide-GDP ribazoletransferase: cobS (JMUB5695_02146).

Heme biosynthesis, bacteria, glutamyl-tRNA => coproporphyrin III => heme (module M00926, complete in this genome):
1. L-Glutamyl-tRNA(Glu) => (S)-4-Amino-5-oxopentanoate. L-Glutamyl-tRNA(Glu) + NADPH + H+ <=> (S)-4-Amino-5-oxopentanoate + tRNA(Glu) + NADP+ (R04109, EC 1.2.1.70). Catalysed by glutamyl-tRNA reductase: hemA_2 (JMUB5695_04141).
2. (S)-4-Amino-5-oxopentanoate => 5-Aminolevulinate. 5-Aminolevulinate <=> (S)-4-Amino-5-oxopentanoate (R02272, EC 5.4.3.8). Catalysed by glutamate-1-semialdehyde 2,1-aminomutase: hemL (JMUB5695_04124).
3. 5-Aminolevulinate => Porphobilinogen. 2 5-Aminolevulinate <=> Porphobilinogen + 2 H2O (R00036, EC 4.2.1.24). Catalysed by porphobilinogen synthase: hemB (JMUB5695_04138).
4. Porphobilinogen => Hydroxymethylbilane. 4 Porphobilinogen + H2O <=> Hydroxymethylbilane + 4 Ammonia (R00084, EC 2.5.1.61). Catalysed by hydroxymethylbilane synthase: hemC (JMUB5695_04140).
5. Hydroxymethylbilane => Uroporphyrinogen III. Hydroxymethylbilane <=> Uroporphyrinogen III + H2O (R03165, EC 4.2.1.75). Catalysed by uroporphyrinogen-III synthase: JMUB5695_04453; uroporphyrinogen III methyltransferase / synthase: hemD (JMUB5695_04139).
6. Uroporphyrinogen III => Coproporphyrinogen III. Uroporphyrinogen III <=> Coproporphyrinogen III + 4 CO2 (R03197, EC 4.1.1.37). Catalysed by uroporphyrinogen decarboxylase: hemE (JMUB5695_03082).
7. Coproporphyrinogen III => Coproporphyrin III. Coproporphyrinogen III + 3 Oxygen <=> Coproporphyrin III + 3 Hydrogen peroxide (R04178, EC 1.3.3.15). Catalysed by protoporphyrinogen/coproporphyrinogen III oxidase: hemY (JMUB5695_03081).
8. Coproporphyrin III => Fe-coproporphyrin III. Fe-coproporphyrin III + 2 H+ <=> Coproporphyrin III + Fe2+ (R11329, EC 4.99.1.9). Catalysed by protoporphyrin/coproporphyrin ferrochelatase: hemH (JMUB5695_02781).
9. Fe-coproporphyrin III => Heme. Fe-coproporphyrin III + 2 Hydrogen peroxide <=> Heme + 2 CO2 + 4 H2O (R11522, EC 1.3.98.5). Catalysed by hydrogen peroxide-dependent heme synthase: JMUB5695_03080.

Siroheme biosynthesis, glutamyl-tRNA => siroheme (module M00846, complete in this genome):
1. L-Glutamyl-tRNA(Glu) => (S)-4-Amino-5-oxopentanoate. Reaction R04109 (hemA_2), as in step 1 of module M00926.
2. (S)-4-Amino-5-oxopentanoate => 5-Aminolevulinate. Reaction R02272 (hemL), as in step 2 of module M00926.
3. 5-Aminolevulinate => Porphobilinogen. Reaction R00036 (hemB), as in step 3 of module M00926.
4. Porphobilinogen => Hydroxymethylbilane. Reaction R00084 (hemC), as in step 4 of module M00926.
5. Hydroxymethylbilane => Uroporphyrinogen III. Reaction R03165 (JMUB5695_04453, hemD), as in step 5 of module M00926.
6. Uroporphyrinogen III => Precorrin 2. 2 S-Adenosyl-L-methionine + Uroporphyrinogen III <=> 2 S-Adenosyl-L-homocysteine + Precorrin 2 (R03194, EC 2.1.1.107). Catalysed by uroporphyrin-III C-methyltransferase / precorrin-2 dehydrogenase / sirohydrochlorin ferrochelatase: cysG (JMUB5695_03237); uroporphyrinogen III methyltransferase / synthase: hemD.
7. Precorrin 2 => Sirohydrochlorin. Precorrin 2 + NAD+ <=> Sirohydrochlorin + NADH + H+ (R03947, EC 1.3.1.76). Catalysed by uroporphyrin-III C-methyltransferase / precorrin-2 dehydrogenase / sirohydrochlorin ferrochelatase: cysG.
8. Sirohydrochlorin => Siroheme. Siroheme + 2 H+ <=> Fe2+ + Sirohydrochlorin (R02864, EC 4.99.1.4). Catalysed by uroporphyrin-III C-methyltransferase / precorrin-2 dehydrogenase / sirohydrochlorin ferrochelatase: cysG.

Pyrimidine ribonucleotide biosynthesis, UMP => UDP/UTP,CDP/CTP (module M00052, complete in this genome):
1. UMP <=> UDP. ATP + UMP <=> ADP + UDP (R00158, EC 2.7.4.22). Catalysed by uridylate kinase: pyrH (JMUB5695_03266).
2. UDP <=> UTP. ATP + UDP <=> ADP + UTP (R00156, EC 2.7.4.6). Catalysed by nucleoside-diphosphate kinase: ndk (JMUB5695_01922).
3. UTP => CTP. ATP + UTP + Ammonia <=> ADP + Orthophosphate + CTP (R00571, EC 6.3.4.2). Catalysed by CTP synthase: pyrG (JMUB5695_02622). Alternatively: ATP + UTP + L-Glutamine + H2O <=> ADP + Orthophosphate + CTP + L-Glutamate (R00573, EC 6.3.4.2). Catalysed by CTP synthase: pyrG.
4. CTP <=> CDP. ATP + CDP <=> ADP + CTP (R00570, EC 2.7.4.6). Catalysed by nucleoside-diphosphate kinase: ndk.

NAD biosynthesis, aspartate => quinolinate => NAD (module M00115, complete in this genome):
1. L-Aspartate => Iminoaspartate. L-Aspartate + Oxygen <=> Iminoaspartate + Hydrogen peroxide (R00481, EC 1.4.3.16). Catalysed by L-aspartate oxidase: nadB (JMUB5695_02721).
2. Iminoaspartate => Quinolinate. Quinolinate + 2 H2O + Orthophosphate <=> Iminoaspartate + Glycerone phosphate (R04292, EC 2.5.1.72). Catalysed by quinolinate synthase: nadA (JMUB5695_02722).
3. Quinolinate => Nicotinate D-ribonucleotide. Nicotinate D-ribonucleotide + Diphosphate + CO2 <=> Quinolinate + 5-Phospho-alpha-D-ribose 1-diphosphate (R03348, EC 2.4.2.19). Catalysed by nicotinate-nucleotide pyrophosphorylase (carboxylating): nadC (JMUB5695_02720).
4. Nicotinate D-ribonucleotide => Deamino-NAD+. ATP + Nicotinate D-ribonucleotide <=> Diphosphate + Deamino-NAD+ (R03005, EC 2.7.7.18). Catalysed by nicotinate-nucleotide adenylyltransferase: nadD (JMUB5695_01940).
5. Deamino-NAD+ => NAD+. ATP + Deamino-NAD+ + L-Glutamine + H2O <=> AMP + Diphosphate + NAD+ + L-Glutamate (R00257, EC 6.3.5.1). Catalysed by NAD+ synthase (glutamine-hydrolysing): nadE (JMUB5695_01930).

Pantothenate biosynthesis, valine/L-aspartate => pantothenate (module M00119, complete in this genome):
1. L-Valine <=> 3-Methyl-2-oxobutanoic acid. L-Valine + 2-Oxoglutarate <=> 3-Methyl-2-oxobutanoic acid + L-Glutamate (R01214, EC 2.6.1.42). Catalysed by branched-chain amino acid aminotransferase: ilvE (JMUB5695_02145).
2. 3-Methyl-2-oxobutanoic acid => 2-Dehydropantoate. 5,10-Methylenetetrahydrofolate + 3-Methyl-2-oxobutanoic acid + H2O <=> Tetrahydrofolate + 2-Dehydropantoate (R01226, EC 2.1.2.11). Catalysed by 3-methyl-2-oxobutanoate hydroxymethyltransferase: panB (JMUB5695_02113).
3. 2-Dehydropantoate => (R)-Pantoate. (R)-Pantoate + NADP+ <=> 2-Dehydropantoate + NADPH + H+ (R02472, EC 1.1.1.169). Catalysed by 2-dehydropantoate 2-reductase: JMUB5695_02941.
4. New starting compound: L-Aspartate => beta-Alanine. L-Aspartate <=> beta-Alanine + CO2 (R00489, EC 4.1.1.11). Catalysed by aspartate 1-decarboxylase: panD (JMUB5695_00434).
5. (R)-Pantoate + beta-Alanine => Pantothenate. ATP + (R)-Pantoate + beta-Alanine <=> AMP + Diphosphate + Pantothenate (R02473, EC 6.3.2.1). Catalysed by pantoate--beta-alanine ligase: panC (JMUB5695_00433).

Coenzyme A biosynthesis, pantothenate => CoA (module M00120, complete in this genome):
1. Pantothenate => D-4'-Phosphopantothenate. ATP + Pantothenate <=> ADP + D-4'-Phosphopantothenate (R03018, EC 2.7.1.33). Catalysed by type I pantothenate kinase: coaA (JMUB5695_01331); type III pantothenate kinase: coaX (JMUB5695_00435).
2. D-4'-Phosphopantothenate => (R)-4'-Phosphopantothenoyl-L-cysteine. CTP + D-4'-Phosphopantothenate + L-Cysteine <=> CMP + Diphosphate + (R)-4'-Phosphopantothenoyl-L-cysteine (R04231, EC 6.3.2.5). Catalysed by phosphopantothenoylcysteine decarboxylase / phosphopantothenate---cysteine ligase: coaBC (JMUB5695_02876).
3. (R)-4'-Phosphopantothenoyl-L-cysteine => Pantetheine 4'-phosphate. (R)-4'-Phosphopantothenoyl-L-cysteine <=> Pantetheine 4'-phosphate + CO2 (R03269, EC 4.1.1.36). Catalysed by phosphopantothenoylcysteine decarboxylase / phosphopantothenate---cysteine ligase: coaBC.
4. Pantetheine 4'-phosphate => Dephospho-CoA. ATP + Pantetheine 4'-phosphate <=> Diphosphate + Dephospho-CoA (R03035, EC 2.7.7.3). Catalysed by pantetheine-phosphate adenylyltransferase: coaD (JMUB5695_03332).
5. Dephospho-CoA => CoA. ATP + Dephospho-CoA <=> ADP + CoA (R00130, EC 2.7.1.24). Catalysed by dephospho-CoA kinase: coaE (JMUB5695_02677).

Biotin biosynthesis, pimeloyl-ACP/CoA => biotin (module M00123, complete in this genome):
1. Pimeloyl-[acyl-carrier protein] => 8-Amino-7-oxononanoate. Pimeloyl-[acyl-carrier protein] + L-Alanine <=> 8-Amino-7-oxononanoate + Acyl-carrier protein + CO2 (R10124, EC 2.3.1.47). Catalysed by 8-amino-7-oxononanoate synthase: JMUB5695_02734.
2. New starting compound: Pimeloyl-CoA => 8-Amino-7-oxononanoate. Pimeloyl-CoA + L-Alanine <=> 8-Amino-7-oxononanoate + CoA + CO2 (R03210, EC 2.3.1.47). Catalysed by 8-amino-7-oxononanoate synthase: JMUB5695_02734.
3. 8-Amino-7-oxononanoate => 7,8-Diaminononanoate. S-Adenosyl-L-methionine + 8-Amino-7-oxononanoate <=> S-Adenosyl-4-methylthio-2-oxobutanoate + 7,8-Diaminononanoate (R03231, EC 2.6.1.62). Catalysed by adenosylmethionine---8-amino-7-oxononanoate aminotransferase: bioA (JMUB5695_02735).
4. 7,8-Diaminononanoate => Dethiobiotin. ATP + 7,8-Diaminononanoate + CO2 <=> ADP + Orthophosphate + Dethiobiotin (R03182, EC 6.3.3.3). Catalysed by dethiobiotin synthetase: bioD (JMUB5695_02733).
5. Dethiobiotin => Biotin. Dethiobiotin + Sulfur donor + 2 S-Adenosyl-L-methionine + 2 e- + 2 H+ <=> Biotin + 2 L-Methionine + 2 5'-Deoxyadenosine (R01078, EC 2.8.1.6). Catalysed by biotin synthase: bioB (JMUB5695_02727).

Adenine ribonucleotide biosynthesis, IMP => ADP,ATP (module M00049, complete in this genome):
1. IMP => N6-(1,2-Dicarboxyethyl)-AMP. GTP + IMP + L-Aspartate <=> GDP + Orthophosphate + N6-(1,2-Dicarboxyethyl)-AMP (R01135, EC 6.3.4.4). Catalysed by adenylosuccinate synthase: purA (JMUB5695_04319).
2. N6-(1,2-Dicarboxyethyl)-AMP => AMP. N6-(1,2-Dicarboxyethyl)-AMP <=> Fumarate + AMP (R01083, EC 4.3.2.2). Catalysed by adenylosuccinate lyase: purB (JMUB5695_00618).
3. AMP => ADP. ATP + AMP <=> 2 ADP (R00127, EC 2.7.4.3). Catalysed by adenylate kinase: adk (JMUB5695_03856).
4. ADP => ATP. ATP + NDP <=> ADP + Nucleoside triphosphate (R00331, EC 2.7.4.6). Catalysed by nucleoside-diphosphate kinase: ndk.

Lipoic acid biosynthesis, plants and bacteria, octanoyl-ACP => dihydrolipoyl-E2/H (module M00881, complete in this genome):
1. Octanoyl-[acp] => [Lipoyl-carrier protein E2]-N6-octanoyl-L-lysine. Octanoyl-[acp] + Lipoyl-carrier protein E2 <=> [Lipoyl-carrier protein E2]-N6-octanoyl-L-lysine + Acyl-carrier protein (R12427, EC 2.3.1.181). Catalysed by lipoyl(octanoyl) transferase: lipB (JMUB5695_02132).
2. [Lipoyl-carrier protein E2]-N6-octanoyl-L-lysine => Enzyme N6-(dihydrolipoyl)lysine. [Lipoyl-carrier protein E2]-N6-octanoyl-L-lysine + [Fe-S] cluster scaffold protein carrying a [4Fe-4S]2+ cluster + 2 S-Adenosyl-L-methionine + 2 Reduced [2Fe-2S] ferredoxin + 8 H+ <=> Enzyme N6-(dihydrolipoyl)lysine + [Fe-S] cluster scaffold protein + 2 Hydrogen sulfide + 4 Fe2+ + 2 L-Methionine + 2 5'-Deoxyadenosine + 2 Oxidized [2Fe-2S] ferredoxin (R12423, EC 2.8.1.8). Catalysed by lipoyl synthase: lipA (JMUB5695_02131).
3. From the substrate of step 1: Octanoyl-[acp] => [Glycine cleavage system H]-N6-octanoyl-L-lysine. Octanoyl-[acp] + Glycine cleavage system H <=> [Glycine cleavage system H]-N6-octanoyl-L-lysine + Acyl-carrier protein (R12428, EC 2.3.1.181). Catalysed by lipoyl(octanoyl) transferase: lipB.
4. [Glycine cleavage system H]-N6-octanoyl-L-lysine => Dihydrolipoylprotein. [Glycine cleavage system H]-N6-octanoyl-L-lysine + [Fe-S] cluster scaffold protein carrying a [4Fe-4S]2+ cluster + 2 S-Adenosyl-L-methionine + 2 Reduced [2Fe-2S] ferredoxin + 8 H+ <=> Dihydrolipoylprotein + [Fe-S] cluster scaffold protein + 2 Hydrogen sulfide + 4 Fe2+ + 2 L-Methionine + 2 5'-Deoxyadenosine + 2 Oxidized [2Fe-2S] ferredoxin (R12424, EC 2.8.1.8). Catalysed by lipoyl synthase: lipA.

Cobalamin biosynthesis, aerobic, uroporphyrinogen III => precorrin 2 => cobyrinate a,c-diamide (module M00925, partly present):
1. Uroporphyrinogen III => Precorrin 2. Reaction R03194 (cysG, hemD), as in step 6 of module M00846.
2. Precorrin 2 => Precorrin 3A. S-Adenosyl-L-methionine + Precorrin 2 <=> S-Adenosyl-L-homocysteine + Precorrin 3A + H+ (R03948, EC 2.1.1.130). Catalysed by precorrin-2 C20-methyltransferase / precorrin-3B C17-methyltransferase: cobIJ (JMUB5695_02275).
3. Precorrin 3A => Precorrin 3B. Precorrin 3A + Oxygen + NADH + H+ <=> Precorrin 3B + NAD+ + H2O (R05217, EC 1.14.13.83). Catalysed by precorrin-3B synthase: JMUB5695_02277.
4. Precorrin 3B => Precorrin 4. S-Adenosyl-L-methionine + Precorrin 3B <=> S-Adenosyl-L-homocysteine + Precorrin 4 (R05180, EC 2.1.1.131). Catalysed by precorrin-2 C20-methyltransferase / precorrin-3B C17-methyltransferase: cobIJ.
5. Precorrin 4 => Precorrin 5. S-Adenosyl-L-methionine + Precorrin 4 <=> S-Adenosyl-L-homocysteine + Precorrin 5 (R05181, EC 2.1.1.133). Catalysed by precorrin-4/cobalt-precorrin-4 C11-methyltransferase: cobM (JMUB5695_02271).
6. Precorrin 5 => Precorrin 6X. Precorrin 6X + Acetate + S-Adenosyl-L-homocysteine <=> Precorrin 5 + S-Adenosyl-L-methionine + H2O (R05219, EC 2.1.1.152). Catalysed by precorrin-6A synthase: cobF (JMUB5695_01173).
7. Precorrin 6X => Precorrin 6Y. Precorrin 6Y + NADP+ <=> Precorrin 6X + NADPH + H+ (R05150, EC 1.3.1.54). Catalysed by precorrin-6A/cobalt-precorrin-6A reductase: cobK (JMUB5695_02272).
8. Precorrin 6Y => Precorrin 8X. 2 S-Adenosyl-L-methionine + Precorrin 6Y <=> 2 S-Adenosyl-L-homocysteine + Precorrin 8X + CO2 (R05149, EC 2.1.1.132). Catalysed by precorrin-6B C5,15-methyltransferase / cobalt-precorrin-6B C5,C15-methyltransferase: cobL (JMUB5695_02270).
9. Precorrin 8X <=> Hydrogenobyrinate (R05177, EC 5.4.99.61). Catalysed by precorrin-8X/cobalt-precorrin-8 methylmutase: cobH (JMUB5695_02276).
10. Hydrogenobyrinate => Hydrogenobyrinate a,c diamide. Hydrogenobyrinate + 2 L-Glutamine + 2 ATP + 2 H2O <=> Hydrogenobyrinate a,c diamide + 2 Orthophosphate + 2 L-Glutamate + 2 ADP (R05224, EC 6.3.5.9). Catalysed by cobyrinic acid a,c-diamide synthase: cobB_3 (JMUB5695_03238).
11. Hydrogenobyrinate a,c diamide => Cob(II)yrinate a,c diamide. Hydrogenobyrinate a,c diamide + Cobalt ion + ATP + H2O <=> Cob(II)yrinate a,c diamide + Orthophosphate + ADP + H+ (R05227, EC 6.6.1.2). Catalysed by cobaltochelatase CobN: cobN (JMUB5695_02282).

Heme biosynthesis, plants and bacteria, glutamate => heme (module M00121, partly present):
1. L-Glutamate => L-Glutamyl-tRNA(Glu). tRNA(Glu) + L-Glutamate + ATP <=> L-Glutamyl-tRNA(Glu) + Diphosphate + AMP (R05578, EC 6.1.1.17). Catalysed by glutamyl-tRNA synthetase: gltX (JMUB5695_03359).
2. L-Glutamyl-tRNA(Glu) => (S)-4-Amino-5-oxopentanoate. Reaction R04109 (hemA_2), as in step 1 of module M00926.
3. (S)-4-Amino-5-oxopentanoate => 5-Aminolevulinate. Reaction R02272 (hemL), as in step 2 of module M00926.
4. 5-Aminolevulinate => Porphobilinogen. Reaction R00036 (hemB), as in step 3 of module M00926.
5. Porphobilinogen => Hydroxymethylbilane. Reaction R00084 (hemC), as in step 4 of module M00926.
6. Hydroxymethylbilane => Uroporphyrinogen III. Reaction R03165 (JMUB5695_04453, hemD), as in step 5 of module M00926.
7. Uroporphyrinogen III => Coproporphyrinogen III. Reaction R03197 (hemE), as in step 6 of module M00926.
8. Coproporphyrinogen III => Protoporphyrinogen IX. Reaction R03220 or R06895. No gene is listed for this step.
9. Protoporphyrinogen IX => Protoporphyrin. Protoporphyrinogen IX + 3 Oxygen <=> Protoporphyrin + 3 Hydrogen peroxide (R03222, EC 1.3.3.4). Catalysed by protoporphyrinogen/coproporphyrinogen III oxidase: hemY.
10. Protoporphyrin => Heme. Protoporphyrin + Fe2+ <=> Heme + 2 H+ (R00310, EC 4.98.1.1). Catalysed by protoporphyrin/coproporphyrin ferrochelatase: hemH.

Riboflavin biosynthesis, plants and bacteria, GTP => riboflavin/FMN/FAD (module M00125, partly present):
1. GTP => 2,5-Diamino-6-(5-phospho-D-ribosylamino)pyrimidin-4(3H)-one. GTP + 4 H2O <=> Formate + 2,5-Diamino-6-(5-phospho-D-ribosylamino)pyrimidin-4(3H)-one + 2 Orthophosphate (R00425, EC 3.5.4.25). Catalysed by 3,4-dihydroxy 2-butanone 4-phosphate synthase / GTP cyclohydrolase II: ribBA (JMUB5695_02857).
2. 2,5-Diamino-6-(5-phospho-D-ribosylamino)pyrimidin-4(3H)-one => 5-Amino-6-(5'-phosphoribosylamino)uracil. 2,5-Diamino-6-(5-phospho-D-ribosylamino)pyrimidin-4(3H)-one + H2O <=> 5-Amino-6-(5'-phosphoribosylamino)uracil + Ammonia (R03459, EC 3.5.4.26). Catalysed by diaminohydroxyphosphoribosylaminopyrimidine deaminase / 5-amino-6-(5-phosphoribosylamino)uracil reductase: ribD_1 (JMUB5695_02861).
3. 5-Amino-6-(5'-phosphoribosylamino)uracil => 5-Amino-6-(5'-phospho-D-ribitylamino)uracil. 5-Amino-6-(5'-phospho-D-ribitylamino)uracil + NADP+ <=> 5-Amino-6-(5'-phosphoribosylamino)uracil + NADPH + H+ (R03458, EC 1.1.1.193). Catalysed by diaminohydroxyphosphoribosylaminopyrimidine deaminase / 5-amino-6-(5-phosphoribosylamino)uracil reductase: ribD_1.
4. 5-Amino-6-(5'-phospho-D-ribitylamino)uracil => 5-Amino-6-(1-D-ribitylamino)uracil. Reaction R07280. No gene is listed for this step.
5. New starting compound: D-Ribulose 5-phosphate => L-3,4-Dihydroxybutan-2-one 4-phosphate. D-Ribulose 5-phosphate <=> L-3,4-Dihydroxybutan-2-one 4-phosphate + Formate (R07281, EC 4.1.99.12). Catalysed by 3,4-dihydroxy 2-butanone 4-phosphate synthase / GTP cyclohydrolase II: ribBA.
6. 5-Amino-6-(1-D-ribitylamino)uracil + L-3,4-Dihydroxybutan-2-one 4-phosphate => 6,7-Dimethyl-8-(D-ribityl)lumazine. 5-Amino-6-(1-D-ribitylamino)uracil + L-3,4-Dihydroxybutan-2-one 4-phosphate <=> 6,7-Dimethyl-8-(D-ribityl)lumazine + 2 H2O + Orthophosphate (R04457, EC 2.5.1.78). Catalysed by 6,7-dimethyl-8-ribityllumazine synthase: ribH (JMUB5695_02856).
7. 6,7-Dimethyl-8-(D-ribityl)lumazine => Riboflavin. 2 6,7-Dimethyl-8-(D-ribityl)lumazine <=> Riboflavin + 5-Amino-6-(1-D-ribitylamino)uracil (R00066, EC 2.5.1.9). Catalysed by riboflavin synthase: ribE (JMUB5695_02858).
8. Riboflavin => FMN. ATP + Riboflavin <=> ADP + FMN (R00549, EC 2.7.1.26). Catalysed by riboflavin kinase / FMN adenylyltransferase: ribF (JMUB5695_03210).
9. FMN => FAD. ATP + FMN <=> Diphosphate + FAD (R00161, EC 2.7.7.2). Catalysed by riboflavin kinase / FMN adenylyltransferase: ribF.

Menaquinone biosynthesis, chorismate (+ polyprenyl-PP) => menaquinol (module M00116, partly present):
1. Chorismate <=> Isochorismate. Reaction R01717. No gene is listed for this step.
2. Isochorismate => 2-Succinyl-5-enolpyruvyl-6-hydroxy-3-cyclohexene-1-carboxylate. Isochorismate + 2-Oxoglutarate <=> 2-Succinyl-5-enolpyruvyl-6-hydroxy-3-cyclohexene-1-carboxylate + CO2 (R08165, EC 2.2.1.9). Catalysed by 2-succinyl-5-enolpyruvyl-6-hydroxy-3-cyclohexene-1-carboxylate synthase: menD (JMUB5695_04087).
3. 2-Succinyl-5-enolpyruvyl-6-hydroxy-3-cyclohexene-1-carboxylate => (1R,6R)-6-Hydroxy-2-succinylcyclohexa-2,4-diene-1-carboxylate. Reaction R08166. No gene is listed for this step.
4. (1R,6R)-6-Hydroxy-2-succinylcyclohexa-2,4-diene-1-carboxylate => 2-Succinylbenzoate. 2-Succinylbenzoate + H2O <=> (1R,6R)-6-Hydroxy-2-succinylcyclohexa-2,4-diene-1-carboxylate (R04031, EC 4.2.1.113). Catalysed by o-succinylbenzoate synthase: menC (JMUB5695_04091).
5. 2-Succinylbenzoate => 2-Succinylbenzoyl-CoA. ATP + 2-Succinylbenzoate + CoA <=> AMP + Diphosphate + 2-Succinylbenzoyl-CoA (R04030, EC 6.2.1.26). Catalysed by o-succinylbenzoate---CoA ligase: JMUB5695_04102.
